EMBL GEMs Sutterella wadsworthensis HGA0223: Nucleotide Salvage Pathway
Organism: Sutterella wadsworthensis HGA0223
71 reactions and 30 genes.
The model file names no subsystems; reactions are grouped by the subsystem or pathway that their identifiers have in BiGG, VMH, KEGG or MetaCyc, so a group may be only a fragment of its pathway.

1. Adenylate kinase, EC 2.7.4.3
   AMP + ATP ⇌ 2 ADP  (cytosol)
   Genes: adk [WP_005431228_1]

2. Ap4A synthetase, EC 2.7.7
   2 ATP + H+ → P1,P4-Bis(5'-adenosyl) tetraphosphate + Diphosphate  (cytosol)
   Genes: lysS [WP_016475034_1]

3. Ap4A hydrolase, EC 3.6.1.41
   P1,P4-Bis(5'-adenosyl) tetraphosphate + H2O → 2 ADP + 2 H+  (cytosol)
   Genes: I6J16_RS11350 [WP_005429465_1]

4. ATP amine hydrolysis (spontaneous), EC 3.5.4.18
   ATP + H+ + H2O → ITP + Ammonium  (cytosol)
   Genes: none (spontaneous)

5. Adentylate kinase (ITP)
   AMP + ITP ⇌ ADP + IDP  (cytosol)

6. Nucleoside-triphosphatase (ITP), EC 3.6.1.5
   H2O + ITP → H+ + IDP + Phosphate  (cytosol)
   Genes: WP_016474978.1

7. Nucleoside triphosphate pyrophosphorylase (itp), EC 3.6.1.8
   H2O + ITP → H+ + IMP + Diphosphate  (cytosol)
   Genes: WP_016473715.1

8. 5'-nucleotidase (IMP), EC 3.1.3.5
   H2O + IMP → Inosine + Phosphate  (cytosol)
   Genes: surE [WP_005430557_1]

9. Purine-nucleoside phosphorylase (Inosine), EC 2.4.2.15
   Inosine + Phosphate ⇌ Hypoxanthine + Alpha-D-Ribose 1-phosphate  (cytosol)

10. Hypoxanthine phosphoribosyltransferase (Hypoxanthine), EC 2.4.2.8
   Hypoxanthine + 5-Phospho-alpha-D-ribose 1-diphosphate → IMP + Diphosphate  (cytosol)
   Genes: I6J16_RS00660 [WP_016475018_1]

11. Purine-nucleoside phosphorylase (Deoxyinosine), EC 2.4.2.4
   Deoxyinosine + Phosphate ⇌ 2-Deoxy-D-ribose 1-phosphate + Hypoxanthine  (cytosol)

12. Deoxyuridine phosphorylase, EC 2.4.2.4
   Deoxyuridine + Phosphate ⇌ 2-Deoxy-D-ribose 1-phosphate + Uracil  (cytosol)

13. Thymidine phosphorylase, EC 2.4.2.4
   Phosphate + Thymidine ⇌ 2-Deoxy-D-ribose 1-phosphate + Thymine  (cytosol)

14. Uracil phosphoribosyltransferase, EC 2.4.2.9
   5-Phospho-alpha-D-ribose 1-diphosphate + Uracil → Diphosphate + UMP  (cytosol)
   Genes: upp [WP_005432100_1]

15. 5'-nucleotidase (UMP), EC 3.1.3.5
   H2O + UMP → Phosphate + Uridine  (cytosol)
   Genes: surE [WP_005430557_1]

16. UMP kinase, EC 2.7.4.4
   ATP + UMP ⇌ ADP + UDP  (cytosol)
   Genes: pyrH [WP_016474754_1] or WP_016475085.1

17. Purine-nucleoside phosphorylase (Adenosine), EC 2.4.2.1
   Adenosine + Phosphate ⇌ Adenine + Alpha-D-Ribose 1-phosphate  (cytosol)

18. Adenine phosphoribosyltransferase, EC 2.4.2.8
   Adenine + 5-Phospho-alpha-D-ribose 1-diphosphate → AMP + Diphosphate  (cytosol)

19. Cytosine deaminase, EC 3.5.4.1
   Cytosine + H+ + H2O → Ammonium + Uracil  (cytosol)
   Genes: I6J16_RS02475 [WP_005429756_1] or WP_016473976.1

20. Cytidylate kinase (CMP), EC 2.7.4.25
   ATP + CMP ⇌ ADP + CDP  (cytosol)
   Genes: WP_016475085.1

21. Nucleoside-diphosphate kinase (ATP:CDP), EC 2.7.4.6
   ATP + CDP ⇌ ADP + CTP  (cytosol)
   Genes: ndk [WP_005430548_1]

22. Nucleoside-triphosphatase (CTP), EC 3.6.1.5
   CTP + H2O → CDP + H+ + Phosphate  (cytosol)
   Genes: WP_016474978.1

23. Ribonucleoside-diphosphate reductase (CDP), EC 1.17.4.1
   CDP + Reduced thioredoxin → DCDP + H2O + Oxidized thioredoxin  (cytosol)
   Genes: trxA [WP_005432478_1]

24. Cytidylate kinase (dCMP), EC 2.7.4.25
   ATP + DCMP ⇌ ADP + DCDP  (cytosol)
   Genes: WP_016475085.1

25. Nucleoside-diphosphate kinase (ATP:dCDP), EC 2.7.4.6
   ATP + DCDP ⇌ ADP + DCTP  (cytosol)
   Genes: ndk [WP_005430548_1]

26. Ribonucleoside triphosphate reductase  CTP, EC 1.17.4.2
   CTP + Reduced thioredoxin → DCTP + H2O + Oxidized thioredoxin  (cytosol)
   Genes: I6J16_RS07715 [WP_005431111_1] or WP_016474388.1

27. Ribonucleoside-triphosphate reductase (CTP) (flavodoxin)
   CTP + Flavodoxin (reduced) - obsolete → DCTP + H2O + Flavodoxin (oxidized) - obsolete  (cytosol)

28. Deoxyadenylate kinase, EC 2.7.4.3
   ATP + DAMP ⇌ ADP + DADP  (cytosol)
   Genes: adk [WP_005431228_1] or I6J16_RS10890 [WP_016475253_1]

29. Nucleoside-diphosphate kinase (ATP:dADP), EC 2.7.4.6
   ATP + DADP ⇌ ADP + DATP  (cytosol)
   Genes: ndk [WP_005430548_1]

30. DATP amine hydrolysis (spontaneous)
   DATP + H+ + H2O → DITP + Ammonium  (cytosol)
   Genes: none (spontaneous)

31. Nucleoside triphosphate pyrophosphorylase (ditp), EC 3.6.1.66
   DITP + H2O → DIMP + H+ + Diphosphate  (cytosol)
   Genes: WP_016473715.1

32. 5'-nucleotidase (dIMP)
   DIMP + H2O → Deoxyinosine + Phosphate  (cytosol)
   Genes: surE [WP_005430557_1]

33. Diguanylate cyclase
   2 GTP → 2 Diphosphate + Cyclic diguanosine monophosphate  (cytosol)
   Genes: I6J16_RS10310 [WP_005431514_1] or WP_016473555.1 or WP_016473556.1 or WP_016473717.1 or WP_016473785.1 or I6J16_RS06080 [WP_016474105_1]

34. GTP amine hydrolysis (spontaneous)
   GTP + H+ + H2O → Ammonium + XTP  (cytosol)
   Genes: none (spontaneous)

35. Nucleoside triphosphate pyrophosphorylase (xtp), EC 3.6.1.66
   H2O + XTP → H+ + Diphosphate + Xanthosine 5'-phosphate  (cytosol)
   Genes: WP_016473715.1

36. 5'-nucleotidase (XMP), EC 3.1.3.5
   H2O + Xanthosine 5'-phosphate → Phosphate + Xanthosine  (cytosol)
   Genes: surE [WP_005430557_1]

37. Guanine phosphoribosyltransferase, EC 2.4.2.8
   Guanine + 5-Phospho-alpha-D-ribose 1-diphosphate → GMP + Diphosphate  (cytosol)
   Genes: I6J16_RS00660 [WP_016475018_1]

38. Guanylate kinase (GMP:ATP), EC 2.7.4.8
   ATP + GMP ⇌ ADP + GDP  (cytosol)
   Genes: gmk [WP_016473713_1]

39. 5'-nucleotidase (GMP), EC 3.1.3.5
   GMP + H2O → Guanosine + Phosphate  (cytosol)
   Genes: surE [WP_005430557_1]

40. Linear diguanylate phosphodiesterase
   H2O + 5-Phosphoguanylyl(3->5)guanosine → 2 GMP + H+  (cytosol)

41. Nucleoside-diphosphate kinase (ATP:GDP), EC 2.7.4.6
   ATP + GDP ⇌ ADP + GTP  (cytosol)
   Genes: ndk [WP_005430548_1]

42. Nucleoside-diphosphate kinase (ATP:UDP), EC 2.7.4.6
   ATP + UDP ⇌ ADP + UTP  (cytosol)
   Genes: ndk [WP_005430548_1]

43. Ribonucleoside triphosphate reductase  UTP, EC 1.17.4.2
   Reduced thioredoxin + UTP → DUTP + H2O + Oxidized thioredoxin  (cytosol)
   Genes: I6J16_RS07715 [WP_005431111_1] or WP_016474388.1

44. DUTP diphosphatase, EC 3.6.1.23
   DUTP + H2O → DUMP + H+ + Diphosphate  (cytosol)
   Genes: WP_038025055.1

45. 5'-nucleotidase (dUMP), EC 3.1.3.89
   DUMP + H2O → Deoxyuridine + Phosphate  (cytosol)
   Genes: surE [WP_005430557_1]

46. Deoxyuridine kinase (ATP:Deoxyuridine), EC 2.7.1.21
   ATP + Deoxyuridine → ADP + DUMP + H+  (cytosol)

47. Thymidylate synthase, EC 2.1.1.45
   DUMP + 5,10-Methylenetetrahydrofolate → 7,8-Dihydrofolate + DTMP  (cytosol)
   Genes: WP_038025185.1

48. DTMP kinase, EC 2.7.4.9
   ATP + DTMP ⇌ ADP + DTDP  (cytosol)
   Genes: WP_016474676.1

49. Nucleoside-diphosphate kinase (ATP:dTDP), EC 2.7.4.6
   ATP + DTDP ⇌ ADP + DTTP  (cytosol)
   Genes: ndk [WP_005430548_1]

50. 5'-nucleotidase (dTMP), EC 3.1.3.89
   DTMP + H2O → Phosphate + Thymidine  (cytosol)
   Genes: surE [WP_005430557_1]

51. Uridylate kinase (dUMP), EC 2.7.4.9
   ATP + DUMP ⇌ ADP + DUDP  (cytosol)
   Genes: pyrH [WP_016474754_1]

52. Nucleoside-diphosphate kinase (ATP:dUDP), EC 2.7.4.6
   ATP + DUDP ⇌ ADP + DUTP  (cytosol)
   Genes: ndk [WP_005430548_1]

53. Nicotinate-nucleotide adenylyltransferase, EC 2.7.7.18
   ATP + H+ + Nicotinate D-ribonucleotide ⇌ Deamino-NAD+ + Diphosphate  (cytosol)
   Genes: WP_016475128.1

54. 5'-nucleotidase (dCMP), EC 3.1.3.89
   DCMP + H2O → Deoxycytidine + Phosphate  (cytosol)
   Genes: surE [WP_005430557_1]

55. 5'-nucleotidase (CMP), EC 3.1.3.91
   CMP + H2O → Cytidine + Phosphate  (cytosol)
   Genes: surE [WP_005430557_1]

56. 5'-nucleotidase (dAMP), EC 3.1.3.89
   DAMP + H2O → Deoxyadenosine + Phosphate  (cytosol)
   Genes: surE [WP_005430557_1]

57. Deoxyadenosine deaminase, EC 3.5.4.4
   Deoxyadenosine + H+ + H2O → Deoxyinosine + Ammonium  (cytosol)
   Genes: I6J16_RS04485 [WP_005431263_1]

58. 5'-nucleotidase (AMP), EC 3.1.3.5
   AMP + H2O → Adenosine + Phosphate  (cytosol)
   Genes: surE [WP_005430557_1]

59. Adenosine deaminase, EC 3.5.4.4
   Adenosine + H+ + H2O → Inosine + Ammonium  (cytosol)
   Genes: I6J16_RS04485 [WP_005431263_1]

60. Nucleoside-triphosphatase (GTP), EC 3.6.5.6
   GTP + H2O → GDP + H+ + Phosphate  (cytosol)
   Genes: WP_016474978.1

61. Nucleoside triphosphate pyrophosphorylase (gtp), EC 3.6.1.8
   GTP + H2O → GMP + H+ + Diphosphate  (cytosol)
   Genes: WP_016473562.1

62. Ribonucleoside-diphosphate reductase (ADP), EC 1.17.4.1
   ADP + Reduced thioredoxin → DADP + H2O + Oxidized thioredoxin  (cytosol)
   Genes: trxA [WP_005432478_1]

63. Ribonucleoside-diphosphate reductase (GDP), EC 1.17.4.1
   GDP + Reduced thioredoxin → DGDP + H2O + Oxidized thioredoxin  (cytosol)
   Genes: trxA [WP_005432478_1]

64. Deoxyguanylate kinase (dGMP:ATP), EC 2.7.4.8
   ATP + DGMP ⇌ ADP + DGDP  (cytosol)
   Genes: gmk [WP_016473713_1]

65. Nucleoside-diphosphate kinase (ATP:dGDP), EC 2.7.4.6
   ATP + DGDP ⇌ ADP + DGTP  (cytosol)
   Genes: ndk [WP_005430548_1]

66. Nucleoside triphosphate pyrophosphorylase (dgtp), EC 3.6.1.19
   DGTP + H2O → DGMP + H+ + Diphosphate  (cytosol)
   Genes: WP_016473562.1

67. 5'-nucleotidase (dGMP), EC 3.1.3.89
   DGMP + H2O → Deoxyguanosine + Phosphate  (cytosol)
   Genes: surE [WP_005430557_1]

68. Ribonucleoside-diphosphate reductase (UDP), EC 1.17.4.1
   Reduced thioredoxin + UDP → DUDP + H2O + Oxidized thioredoxin  (cytosol)
   Genes: trxA [WP_005432478_1]

69. Ribonucleoside triphosphate reductase  ATP, EC 1.17.4.2
   ATP + Reduced thioredoxin → DATP + H2O + Oxidized thioredoxin  (cytosol)
   Genes: I6J16_RS07715 [WP_005431111_1] or WP_016474388.1

70. Ribonucleoside triphosphate reductase  GTP, EC 1.17.4.2
   GTP + Reduced thioredoxin → DGTP + H2O + Oxidized thioredoxin  (cytosol)
   Genes: I6J16_RS07715 [WP_005431111_1] or WP_016474388.1

71. Xanthine phosphoribosyltransferase, EC 2.4.2.8
   5-Phospho-alpha-D-ribose 1-diphosphate + Xanthine → Diphosphate + Xanthosine 5'-phosphate  (cytosol)
   Genes: I6J16_RS00660 [WP_016475018_1]